Inositol phosphate metabolism in Synechocystis sp. PCC 6803
Subsystem of Path2Models BMID000000142211, a genome-scale metabolic model of Synechocystis sp. PCC 6803. It holds 4 reactions and 4 genes.
The model assigns no subsystems; reactions are grouped by the KEGG pathway of their KEGG reaction, so a group may be only a fragment of its pathway. Arrows are two-way because the pipeline did not curate directions.

1. D-glyceraldehyde-3-phosphate aldose-ketose-isomerase, EC 5.3.1.1
   glycerone phosphate ⇌ D-glyceraldehyde 3-phosphate  (intracellular)
   Genes: SYNGTS_2180 or MetaCyc_GJOT_2214_MONOMER
   KEGG R01015

2. 1D-myo-Inositol 3-phosphate phosphohydrolase, EC 3.1.3.25
   H2O + 1D-myo-inositol 3-phosphate(2-) ⇌ myo-inositol + phosphate  (intracellular)
   Genes: SYNGTS_1672 or SYNGTS_2944
   KEGG R01187

3. 1D-myo-Inositol 4-phosphate phosphohydrolase, EC 3.1.3.25
   H2O + 1D-myo-inositol 4-phosphate(2-) ⇌ myo-inositol + phosphate  (intracellular)
   Genes: SYNGTS_1672 or SYNGTS_2944
   KEGG R01186

4. 1D-myo-Inositol 1-phosphate phosphohydrolase, EC 3.1.3.25
   H2O + 1D-myo-inositol 1-phosphate(2-) ⇌ myo-inositol + phosphate  (intracellular)
   Genes: SYNGTS_1672 or SYNGTS_2944
   KEGG R01185

Genes: SYNGTS_2180, MetaCyc_GJOT_2214_MONOMER, SYNGTS_1672, SYNGTS_2944